bin.3.permissive (franciscozorrilla/metaGEM): Glycolysis / Gluconeogenesis
Organism: an organism or community that the file does not name
11 reactions and 8 genes.
The model file names no subsystems; reactions are grouped by the subsystem or pathway that their identifiers have in BiGG, VMH, KEGG or MetaCyc, so a group may be only a fragment of its pathway.

- D-Glycerate 2-phosphate <=> H2O + Phosphoenolpyruvate in the cytosol. Enolase (EC 4.2.1.11), encoded by NODE_84_length_4322_cov_7_068198.
- Glycogen => Branching glycogen in the cytosol. 1,4-alpha-glucan branching enzyme (glycogen -> bglycogen) (EC 2.4.1.18), encoded by NODE_65_length_10286_cov_7_040758 or NODE_72_length_7440_cov_6_038316.
- Branching glycogen + Phosphate => D-Glucose 1-phosphate in the cytosol. Glycogen phosphorylase (EC 2.4.1.1), encoded by NODE_7_length_43590_cov_7_085678.
- Glycogen + Phosphate => D-Glucose 1-phosphate in the cytosol. Glycogen phosphorylase, encoded by NODE_65_length_10286_cov_7_040758 or NODE_7_length_43590_cov_7_085678.
- ATP + D-Glucose => ADP + D-Glucose 6-phosphate + H+ in the cytosol. Hexokinase (D-glucose:ATP) (EC 2.7.1.2), no gene assigned.
- D-Glucose 6-phosphate <=> D-Fructose 6-phosphate in the cytosol. Glucose-6-phosphate isomerase (EC 5.3.1.9), encoded by NODE_19_length_35868_cov_5_152710.
- D-Fructose 6-phosphate + Diphosphate => D-Fructose 1,6-bisphosphate + H+ + Phosphate in the cytosol. Phosphofructokinase (ppi-dependent (EC 2.7.1.90), no gene assigned.
- D-Fructose 1,6-bisphosphate <=> Dihydroxyacetone phosphate + Glyceraldehyde 3-phosphate in the cytosol. Fructose-bisphosphate aldolase (EC 4.1.2.13), no gene assigned.
- Glyceraldehyde 3-phosphate + NAD+ + Phosphate <=> 3-Phospho-D-glyceroyl phosphate + H+ + NADH in the cytosol. Glyceraldehyde-3-phosphate dehydrogenase (EC 1.2.1.59), encoded by NODE_81_length_5634_cov_6_087471.
- D-Fructose 1,6-bisphosphate + H2O => D-Fructose 6-phosphate + Phosphate in the cytosol. Fructose-bisphosphatase (EC 3.1.3.11), encoded by NODE_14_length_39790_cov_6_566755.
- D-Glycerate 2-phosphate <=> 3-Phospho-D-glycerate in the cytosol. Phosphoglycerate mutase (EC 5.4.2.12), encoded by NODE_58_length_12616_cov_6_699865.

Genes: NODE_84_length_4322_cov_7_068198, NODE_14_length_39790_cov_6_566755, NODE_81_length_5634_cov_6_087471, NODE_65_length_10286_cov_7_040758, NODE_72_length_7440_cov_6_038316, NODE_7_length_43590_cov_7_085678, NODE_19_length_35868_cov_5_152710, NODE_58_length_12616_cov_6_699865